VITAMIN B6 METABOLISM in an organism or community that the file does not name
Subsystem of Reduced_model_CF_ZeLa_P4_Bio145 (LewisLabUCSD/iCHO3K), a genome-scale metabolic model of an organism or community that the file does not name. It holds 10 reactions and 5 genes.

reaction | equation | compartment | EC | gene rule | PMID
HYPOE: hypothetical enyme | h2o + pyridoxamine 5'-phosphate -> phosphate + pyridoxamine | cytosol | 3.1.3.74 | Phospho2 or Pdxp | -
PYDAMK: pyridoxamine kinase | atp c10h12n5o13p3 + pyridoxamine -> H+ + adp c10h12n5o10p2 + pyridoxamine 5'-phosphate | cytosol | 2.7.1.35 | Pdxk or LOC100751202 | -
PYAM5POr: pyridoxamine 5'-phosphate oxidase | h2o + o2 + pyridoxamine 5'-phosphate <-> ammonium + hydrogen peroxide + pyridoxal 5'-phosphate | cytosol | - | Pnpo | -
PDX5PO: pyridoxine 5'-phosphate oxidase | o2 + pyridoxine 5'-phosphate <-> hydrogen peroxide + pyridoxal 5'-phosphate | cytosol | - | Pnpo | -
PYDXPP: Pyridoxal 5-phosphate phosphatase | h2o + pyridoxal 5'-phosphate -> phosphate + pyridoxal | cytosol | 3.1.3.74 | Phospho2 or Pdxp | -
PYDXK: pyridoxal kinase | atp c10h12n5o13p3 + pyridoxal -> H+ + adp c10h12n5o10p2 + pyridoxal 5'-phosphate | cytosol | 2.7.1.35 | Pdxk or LOC100751202 | -
r0388: 4-Methyl-2-oxopentanoate:lipoamide oxidoreductase(decarboxylating and acceptor-2-methylpropanoylating) | h2o + o2 + pyridoxamine -> ammonium + hydrogen peroxide + pyridoxal | cytosol | - | Pnpo | -
PDXPP: Pyridoxine 5-phosphate phosphatase | h2o + pyridoxine 5'-phosphate -> phosphate + pyridoxine | cytosol | 3.1.3.74 | Phospho2 or Pdxp | -
PYDXNK: pyridoxine kinase | atp c10h12n5o13p3 + pyridoxine -> H+ + adp c10h12n5o10p2 + pyridoxine 5'-phosphate | cytosol | 2.7.1.35 | Pdxk or LOC100751202 | -
r0389: pyridoxine oxidase | o2 + pyridoxine -> hydrogen peroxide + pyridoxal | cytosol | - | Pnpo | -